N-glycan metabolism in Homo sapiens
Subsystem of blankName (saracardoso/Metabolic_Models), a genome-scale metabolic model of Homo sapiens. It holds 84 reactions and 69 genes.

1. MAR07274, EC 2.4.1.258
   dolichyl-phosphate-D-mannose + G00006 => dolichyl-phosphate + G10595 + H+  (endoplasmic reticulum)
   Genes: ALG3
   KEGG R06258; MetaNetX MNXR110092

2. MAR07261, EC 2.4.1.256
   dolichyl-phosphate + H2O => dolichol + Pi  (endoplasmic reticulum)
   Genes: ALG10
   KEGG R04861; MetaNetX MNXR109172, MNXR97724 Closed in the default model.

3. Dolichol Diffusion, Human (Uterus) (MAR00333), EC 3.6.1.43
   dolichol [endoplasmic reticulum] => dolichol [cytosol]
   MetaNetX MNXR97704 Closed in the default model.

4. MAR07263, EC 2.7.1.108
   CTP + dolichol => CDP + dolichyl-phosphate + H+  (cytosol)
   Genes: DOLK
   KEGG R01018; MetaNetX MNXR106791 Closed in the default model.

5. MAR07264, EC 2.7.8.15
   dolichyl-phosphate + UDP-N-acetylglucosamine => N-acetyl-D-glucosaminyldiphosphodolichol + UMP  (cytosol)
   Genes: DPAGT1
   KEGG R05969; MetaNetX MNXR106786

6. MAR07265, EC 2.4.1.141
   N-acetyl-D-glucosaminyldiphosphodolichol + UDP-N-acetylglucosamine => H+ + N,N-chitobiosyldiphosphodolichol + UDP  (cytosol)
   Genes: ALG13 or ALG14
   KEGG R05970; MetaNetX MNXR100208

7. MAR07266, EC 2.4.1.142
   GDP-mannose + N,N-chitobiosyldiphosphodolichol => beta-D-mannosyldiacetylchitobiosyldiphosphodolichol + GDP + H+  (cytosol)
   Genes: ALG1
   KEGG R05972; MetaNetX MNXR108930

8. MAR07267, EC 2.4.1.132
   beta-D-mannosyldiacetylchitobiosyldiphosphodolichol + GDP-mannose => alpha-D-mannosyl-beta-D-mannosyl-diacetylchitobiosyldiphosphodolichol + GDP + H+  (cytosol)
   Genes: ALG2
   KEGG R05002; MetaNetX MNXR109280

9. MAR07268, EC 2.4.1.257
   alpha-D-mannosyl-beta-D-mannosyl-diacetylchitobiosyldiphosphodolichol + GDP-mannose => G00005 + GDP + H+  (cytosol)
   Genes: ALG2
   KEGG R06238; MetaNetX MNXR110084

10. MAR07269, EC 2.4.1.131
   G00005 + GDP-mannose => G10526 + GDP + H+  (cytosol)
   Genes: ALG11
   KEGG R06127; MetaNetX MNXR110030

11. MAR07270, EC 2.4.1.131
   G10526 + GDP-mannose => G00006 + GDP + H+  (cytosol)
   Genes: ALG11
   KEGG R06128; MetaNetX MNXR110031

12. MAR07271, EC 2.4.1.83
   dolichyl-phosphate + GDP-mannose => dolichyl-phosphate-D-mannose + GDP  (cytosol)
   Genes: (DPM1 and DPM2 and DPM3) or ALG12
   KEGG R01009; MetaNetX MNXR106788

13. UDPglucose:Dolichyl-Phosphate Beta-D-Glucosyltransferase (Liver) (MAR01818), EC 2.4.1.117
   dolichyl-phosphate + UDP-glucose => UDP + dolichyl-D-glucosyl-phosphate  (cytosol)
   Genes: ALG5
   Evidence: PMID 8280060
   MetaNetX MNXR105050

14. Dolichyl Beta-D-Glucosyl Phosphate Flippase (Liver) (MAR00316)
   dolichyl-D-glucosyl-phosphate [cytosol] => dolichyl-D-glucosyl-phosphate [endoplasmic reticulum]
   Evidence: PMID 12137737
   MetaNetX MNXR97697

15. MAR07279, EC 2.4.1.267
   dolichyl-D-glucosyl-phosphate + G00007 => dolichyl-phosphate + G10598 + H+  (endoplasmic reticulum)
   Genes: ALG6
   KEGG R06262; MetaNetX MNXR110096

16. MAR07278, EC 2.4.1.117
   dolichyl-phosphate + UDP-glucose => dolichyl-D-glucosyl-phosphate + UDP  (endoplasmic reticulum)
   Genes: ALG5
   KEGG R01005; MetaNetX MNXR106784

17. MAR07280, EC 2.4.1.265
   dolichyl-D-glucosyl-phosphate + G10598 => dolichyl-phosphate + G10599 + H+  (endoplasmic reticulum)
   Genes: ALG8
   KEGG R06263; MetaNetX MNXR110097

18. MAR07281, EC 2.4.1.256
   dolichyl-D-glucosyl-phosphate + G10599 => (Glc)3 (GlcNAc)2 (Man)9 (PP-Dol)1 + dolichyl-phosphate + H+  (endoplasmic reticulum)
   Genes: ALG10 or ALG10B or ALG8
   KEGG R06264; MetaNetX MNXR110098

19. MAR07285, EC 2.4.99.18
   (Glc)3 (GlcNAc)2 (Man)9 (PP-Dol)1 + [protein]-L-asparagine => (alpha-D-Glucosyl)3-(alpha-D-mannosyl)8-beta-D-mannosyl-diacetylchitobiosyl-L-asparagine (protein) + dolichyl-diphosphate + H+  (endoplasmic reticulum)
   Genes: (RPN2 and DAD1 and STT3A and RPN1 and DDOST) or (TUSC3 and RPN2 and DAD1 and STT3B and RPN1 and DDOST)
   MetaNetX MNXR97691

20. MAR07286, EC 3.2.1.106
   (alpha-D-Glucosyl)3-(alpha-D-mannosyl)8-beta-D-mannosyl-diacetylchitobiosyl-L-asparagine (protein) + H2O => (alpha-D-Glucosyl)2-(alpha-D-mannosyl)8-beta-D-mannosyl-diacetylchitobiosyl-L-asparagine (protein) + glucose  (endoplasmic reticulum)
   Genes: MOGS
   MetaNetX MNXR101502

21. MAR07287, EC 3.2.1.84
   (alpha-D-Glucosyl)2-(alpha-D-mannosyl)8-beta-D-mannosyl-diacetylchitobiosyl-L-asparagine (protein) + H2O => (alpha-D-Glucosyl)-(alpha-D-mannosyl)8-beta-D-mannosyl-diacetylchitobiosyl-L-asparagine (protein) + glucose  (endoplasmic reticulum)
   Genes: GANAB
   MetaNetX MNXR101506

22. MAR07288
   (alpha-D-Glucosyl)-(alpha-D-mannosyl)8-beta-D-mannosyl-diacetylchitobiosyl-L-asparagine (protein) + H2O => glucosyl-(alpha-D-mannosyl)7-beta-D-mannosyl-diacetylchitobiosyl-L-asparagine, isoform C (protein) + mannose  (endoplasmic reticulum)
   MetaNetX MNXR101381

23. MAR07291, EC 3.2.1.113
   glucosyl-(alpha-D-mannosyl)7-beta-D-mannosyl-diacetylchitobiosyl-L-asparagine, isoform C (protein) + H2O => glucosyl-(alpha-D-mannosyl)6-beta-D-mannosyl-diacetylchitobiosyl-L-asparagine (protein) + mannose  (endoplasmic reticulum)
   Genes: MAN1A1 or MAN1C1 or MAN1B1 or MAN1A2
   MetaNetX MNXR101378

24. MAR07289, EC 3.2.1.113
   (alpha-D-Glucosyl)-(alpha-D-mannosyl)8-beta-D-mannosyl-diacetylchitobiosyl-L-asparagine (protein) + H2O => glucosyl-(alpha-D-mannosyl)7-beta-D-mannosyl-diacetylchitobiosyl-L-asparagine, isoform B (protein) + mannose  (endoplasmic reticulum)
   Genes: MAN1A1 or MAN1C1 or MAN1B1 or MAN1A2
   MetaNetX MNXR101379

25. MAR07292
   glucosyl-(alpha-D-mannosyl)7-beta-D-mannosyl-diacetylchitobiosyl-L-asparagine, isoform B (protein) + H2O => glucosyl-(alpha-D-mannosyl)6-beta-D-mannosyl-diacetylchitobiosyl-L-asparagine (protein) + mannose  (endoplasmic reticulum)
   MetaNetX MNXR101380 Closed in the default model.

26. MAR07290
   (alpha-D-Glucosyl)-(alpha-D-mannosyl)8-beta-D-mannosyl-diacetylchitobiosyl-L-asparagine (protein) + H2O => (alpha-D-mannosyl)8-beta-D-mannosyl-diacetylchitobiosyl-L-asparagine (protein) + glucose  (endoplasmic reticulum)
   MetaNetX MNXR101511

27. MAR07293, EC 3.2.1.113
   (alpha-D-mannosyl)8-beta-D-mannosyl-diacetylchitobiosyl-L-asparagine (protein) + H2O => (alpha-D-mannosyl)7-beta-D-mannosyl-diacetylchitobiosyl-L-asparagine, isoform B (protein) + mannose  (endoplasmic reticulum)
   Genes: MAN1A1 or MAN1C1 or MAN1B1 or MAN1A2
   MetaNetX MNXR101652

28. MAR08691
   dolichyl-diphosphate + H2O => dolichyl-phosphate + H+ + Pi  (endoplasmic reticulum)
   Genes: DOLPP1
   KEGG R01004; MetaNetX MNXR106783

29. MAR08692
   dolichyl-D-glucosyl-phosphate + H2O => dolichyl-phosphate + glucose + H+  (endoplasmic reticulum)
   MetaNetX MNXR97703 Closed in the default model.

30. MAR07275, EC 2.4.1.259
   dolichyl-phosphate-D-mannose + G10595 => dolichyl-phosphate + G10596 + H+  (endoplasmic reticulum)
   Genes: (DPM1 and DPM2 and DPM3) or ALG9
   KEGG R06259; MetaNetX MNXR110093

31. MAR07276, EC 2.4.1.260
   dolichyl-phosphate-D-mannose + G10596 => dolichyl-phosphate + G10597 + H+  (endoplasmic reticulum)
   Genes: ALG12 or ALG3
   KEGG R06260; MetaNetX MNXR110094

32. MAR07277, EC 2.4.1.261
   dolichyl-phosphate-D-mannose + G10597 => dolichyl-phosphate + G00007 + H+  (endoplasmic reticulum)
   Genes: ALG9
   KEGG R06261; MetaNetX MNXR110095

33. MAR07301
   (alpha-D-Glucosyl)3-(alpha-D-mannosyl)8-beta-D-mannosyl-diacetylchitobiosyl-L-asparagine (protein) + 4 H2O => (alpha-D-mannosyl)7-beta-D-mannosyl-diacetylchitobiosyl-L-asparagine, isoform A (protein) + 3 glucose + mannose  (Golgi apparatus)
   MetaNetX MNXR97928 Closed in the default model.

34. MAR07310, EC 3.2.1.113
   (alpha-D-mannosyl)7-beta-D-mannosyl-diacetylchitobiosyl-L-asparagine, isoform A (protein) + H2O => (alpha-D-mannosyl)6-beta-D-mannosyl-diacetylchitobiosyl-L-asparagine (protein) (A) + mannose  (Golgi apparatus)
   Genes: MAN1A1 or MAN1C1 or MAN1B1 or MAN1A2
   MetaNetX MNXR101646

35. MAR07315, EC 3.2.1.113
   (alpha-D-mannosyl)6-beta-D-mannosyl-diacetylchitobiosyl-L-asparagine (protein) (A) + H2O => (alpha-D-mannosyl)5-beta-D-mannosyl-diacetylchitobiosyl-L-asparagine (protein) (C) + mannose  (Golgi apparatus)
   Genes: MAN1A1 or MAN1C1 or MAN1B1 or MAN1A2
   MetaNetX MNXR101644

36. MAR07320, EC 3.2.1.113
   (alpha-D-mannosyl)5-beta-D-mannosyl-diacetylchitobiosyl-L-asparagine (protein) (C) + H2O => (alpha-D-mannosyl)4-beta-D-mannosyl-diacetylchitobiosyl-L-asparagine (protein) + mannose  (Golgi apparatus)
   Genes: MAN1A1 or MAN1C1 or MAN1B1 or MAN1A2
   MetaNetX MNXR101638

37. MAR07323, EC 2.4.1.101
   (alpha-D-mannosyl)4-beta-D-mannosyl-diacetylchitobiosyl-L-asparagine (protein) + UDP-N-acetylglucosamine => H+ + nm4masn + UDP  (Golgi apparatus)
   Genes: MGAT1
   MetaNetX MNXR101288

38. MAR07324, EC 3.2.1.114
   2 H2O + nm4masn => 2 mannose + nm2masn  (Golgi apparatus)
   Genes: MAN2A1 or MAN2A2
   MetaNetX MNXR101283

39. MAR07325, EC 2.4.1.143
   nm2masn + UDP-N-acetylglucosamine => H+ + n2m2masn + UDP  (Golgi apparatus)
   Genes: MGAT2
   MetaNetX MNXR101310

40. MAR07326, EC 2.4.1.144
   n2m2masn + UDP-N-acetylglucosamine => H+ + n2m2nmasn + UDP  (Golgi apparatus)
   Genes: MGAT3
   KEGG R05986; MetaNetX MNXR101293, MNXR109977

41. MAR07327, EC 2.4.1.145
   n2m2masn + UDP-N-acetylglucosamine => G00020 + H+ + UDP  (Golgi apparatus)
   Genes: MGAT4A or MGAT4B or MGAT4C
   KEGG R05987; MetaNetX MNXR109978 Closed in the default model.

42. MAR07328, EC 2.4.1.155
   G00020 + UDP-N-acetylglucosamine => G00021 + H+ + UDP  (Golgi apparatus)
   Genes: MGAT5
   KEGG R05991; MetaNetX MNXR109982 Closed in the default model.

43. MAR07329, EC 2.4.1.201
   G00021 + UDP-N-acetylglucosamine => G00022 + H+ + UDP  (Golgi apparatus)
   Genes: MGAT4C
   Evidence: PMID 10570912
   KEGG R05992; MetaNetX MNXR109983 Closed in the default model.

44. MAR07332, EC 2.4.1.68
   GDP-L-fucose + n2m2masn => fn2m2masn + GDP + H+  (Golgi apparatus)
   Genes: FUT8
   MetaNetX MNXR99085

45. MAR07333, EC 2.4.1.38
   fn2m2masn + 2 UDP-galactose => 2 H+ + l2fn2m2masn + 2 UDP  (Golgi apparatus)
   Genes: B4GALT1 or B4GALT2 or B4GALT5 or B4GALT3
   MetaNetX MNXR99822

46. MAR07334, EC 2.4.99.1
   2 CMP-N-acetylneuraminate + l2fn2m2masn => 2 CMP + 2 H+ + PA6  (Golgi apparatus)
   Genes: ST6GAL1 or ST6GAL2
   MetaNetX MNXR104148

47. MAR08693, EC 2.4.1.145
   n2m2masn + UDP-N-acetylglucosamine => H+ + n3m2masn + UDP  (Golgi apparatus)
   Genes: MGAT4A or MGAT4B or MGAT4C
   MetaNetX MNXR101292 Closed in the default model.

48. MAR08694, EC 2.4.1.155
   n3m2masn + UDP-N-acetylglucosamine => H+ + n4m2masn + UDP  (Golgi apparatus)
   Genes: MGAT5
   MetaNetX MNXR101308 Closed in the default model.

49. MAR08695
   n4m2masn + UDP-N-acetylglucosamine => H+ + n5m2masn + UDP  (Golgi apparatus)
   MetaNetX MNXR101304 Closed in the default model.

50. MAR07313, EC 3.2.1.113
   (alpha-D-mannosyl)7-beta-D-mannosyl-diacetylchitobiosyl-L-asparagine, isoform A (protein) + H2O => (alpha-D-mannosyl)6-beta-D-mannosyl-diacetylchitobiosyl-L-asparagine (protein) (C) + mannose  (Golgi apparatus)
   Genes: MAN1A1 or MAN1C1 or MAN1B1 or MAN1A2
   MetaNetX MNXR101649

51. MAR07319, EC 3.2.1.113
   (alpha-D-mannosyl)6-beta-D-mannosyl-diacetylchitobiosyl-L-asparagine (protein) (C) + H2O => (alpha-D-mannosyl)5-beta-D-mannosyl-diacetylchitobiosyl-L-asparagine (protein) (C) + mannose  (Golgi apparatus)
   Genes: MAN1A1 or MAN1C1 or MAN1B1 or MAN1A2
   MetaNetX MNXR101645

52. MAR07302
   (alpha-D-Glucosyl)2-(alpha-D-mannosyl)8-beta-D-mannosyl-diacetylchitobiosyl-L-asparagine (protein) + 3 H2O => (alpha-D-mannosyl)7-beta-D-mannosyl-diacetylchitobiosyl-L-asparagine, isoform A (protein) + 2 glucose + mannose  (Golgi apparatus)
   MetaNetX MNXR97927 Closed in the default model.

53. MAR07303
   (alpha-D-Glucosyl)-(alpha-D-mannosyl)8-beta-D-mannosyl-diacetylchitobiosyl-L-asparagine (protein) + 2 H2O => (alpha-D-mannosyl)7-beta-D-mannosyl-diacetylchitobiosyl-L-asparagine, isoform A (protein) + glucose + mannose  (Golgi apparatus)
   MetaNetX MNXR97926 Closed in the default model.

54. MAR07304
   glucosyl-(alpha-D-mannosyl)7-beta-D-mannosyl-diacetylchitobiosyl-L-asparagine, isoform C (protein) + 2 H2O => (alpha-D-mannosyl)6-beta-D-mannosyl-diacetylchitobiosyl-L-asparagine (protein) (C) + glucose + mannose  (Golgi apparatus)
   MetaNetX MNXR97929 Closed in the default model.

55. MAR07305
   glucosyl-(alpha-D-mannosyl)7-beta-D-mannosyl-diacetylchitobiosyl-L-asparagine, isoform B (protein) + 2 H2O => (alpha-D-mannosyl)6-beta-D-mannosyl-diacetylchitobiosyl-L-asparagine (protein) (B2) + glucose + mannose  (Golgi apparatus)
   MetaNetX MNXR97930

56. MAR07317, EC 3.2.1.113
   (alpha-D-mannosyl)6-beta-D-mannosyl-diacetylchitobiosyl-L-asparagine (protein) (B2) + H2O => (alpha-D-mannosyl)5-beta-D-mannosyl-diacetylchitobiosyl-L-asparagine (protein) (B1) + mannose  (Golgi apparatus)
   Genes: MAN1A1 or MAN1C1 or MAN1B1 or MAN1A2
   MetaNetX MNXR101642

57. MAR07321, EC 3.2.1.113
   (alpha-D-mannosyl)5-beta-D-mannosyl-diacetylchitobiosyl-L-asparagine (protein) (B1) + H2O => (alpha-D-mannosyl)4-beta-D-mannosyl-diacetylchitobiosyl-L-asparagine (protein) + mannose  (Golgi apparatus)
   Genes: MAN1A1 or MAN1C1 or MAN1B1 or MAN1A2
   MetaNetX MNXR101639

58. MAR07318, EC 3.2.1.113
   (alpha-D-mannosyl)6-beta-D-mannosyl-diacetylchitobiosyl-L-asparagine (protein) (B2) + H2O => (alpha-D-mannosyl)5-beta-D-mannosyl-diacetylchitobiosyl-L-asparagine (protein) (B2) + mannose  (Golgi apparatus)
   Genes: MAN1A1 or MAN1C1 or MAN1B1 or MAN1A2
   MetaNetX MNXR101643

59. MAR07322, EC 3.2.1.113
   (alpha-D-mannosyl)5-beta-D-mannosyl-diacetylchitobiosyl-L-asparagine (protein) (B2) + H2O => (alpha-D-mannosyl)4-beta-D-mannosyl-diacetylchitobiosyl-L-asparagine (protein) + mannose  (Golgi apparatus)
   Genes: MAN1A1 or MAN1C1 or MAN1B1 or MAN1A2
   MetaNetX MNXR101640

60. MAR07306
   glucosyl-(alpha-D-mannosyl)6-beta-D-mannosyl-diacetylchitobiosyl-L-asparagine (protein) + 2 H2O => (alpha-D-mannosyl)5-beta-D-mannosyl-diacetylchitobiosyl-L-asparagine (protein) (B1) + glucose + mannose  (Golgi apparatus)
   MetaNetX MNXR97931

61. MAR07308, EC 3.2.1.113
   (alpha-D-mannosyl)8-beta-D-mannosyl-diacetylchitobiosyl-L-asparagine (protein) + H2O => (alpha-D-mannosyl)7-beta-D-mannosyl-diacetylchitobiosyl-L-asparagine, isoform A (protein) + mannose  (Golgi apparatus)
   Genes: MAN1A1 or MAN1C1 or MAN1B1 or MAN1A2
   MetaNetX MNXR101651

62. MAR07309, EC 3.2.1.113
   (alpha-D-mannosyl)8-beta-D-mannosyl-diacetylchitobiosyl-L-asparagine (protein) + H2O => (alpha-D-mannosyl)7-beta-D-mannosyl-diacetylchitobiosyl-L-asparagine, isoform C (protein) + mannose  (Golgi apparatus)
   Genes: MAN1A1 or MAN1C1 or MAN1B1 or MAN1A2
   MetaNetX MNXR101653

63. MAR07314, EC 3.2.1.113
   (alpha-D-mannosyl)7-beta-D-mannosyl-diacetylchitobiosyl-L-asparagine, isoform C (protein) + H2O => (alpha-D-mannosyl)6-beta-D-mannosyl-diacetylchitobiosyl-L-asparagine (protein) (C) + mannose  (Golgi apparatus)
   Genes: MAN1A1 or MAN1C1 or MAN1B1 or MAN1A2
   MetaNetX MNXR101650

64. MAR07311, EC 3.2.1.113
   (alpha-D-mannosyl)7-beta-D-mannosyl-diacetylchitobiosyl-L-asparagine, isoform B (protein) + H2O => (alpha-D-mannosyl)6-beta-D-mannosyl-diacetylchitobiosyl-L-asparagine (protein) (B1) + mannose  (Golgi apparatus)
   Genes: MAN1A1 or MAN1C1 or MAN1B1 or MAN1A2
   MetaNetX MNXR101647

65. MAR07316, EC 3.2.1.113
   (alpha-D-mannosyl)6-beta-D-mannosyl-diacetylchitobiosyl-L-asparagine (protein) (B1) + H2O => (alpha-D-mannosyl)5-beta-D-mannosyl-diacetylchitobiosyl-L-asparagine (protein) (B1) + mannose  (Golgi apparatus)
   Genes: MAN1A1 or MAN1C1 or MAN1B1 or MAN1A2
   MetaNetX MNXR101641

66. MAR07312, EC 3.2.1.113
   (alpha-D-mannosyl)7-beta-D-mannosyl-diacetylchitobiosyl-L-asparagine, isoform B (protein) + H2O => (alpha-D-mannosyl)6-beta-D-mannosyl-diacetylchitobiosyl-L-asparagine (protein) (B2) + mannose  (Golgi apparatus)
   Genes: MAN1A1 or MAN1C1 or MAN1B1 or MAN1A2
   MetaNetX MNXR101648

67. MAR07580, EC 3.2.1.51
   H2O + PA6 => 6-deoxy-L-galactose + de-Fuc form of PA6  (extracellular)
   Genes: FUCA2 or FUCA1
   MetaNetX MNXR99684

68. MAR07582, EC 3.2.1.51
   H2O + PA6 => 6-deoxy-L-galactose + de-Fuc form of PA6  (lysosome)
   Genes: FUCA2 or FUCA1
   MetaNetX MNXR99684

69. MAR07574, EC 3.5.1.26
   de-Fuc form of PA6 + H2O => [protein]-L-asparagine + de-Fuc form of PA6 (wo peptide linkage)  (lysosome)
   Genes: AGA
   MetaNetX MNXR100045

70. MAR07575, EC 3.2.1.96
   de-Fuc form of PA6 (wo peptide linkage) + H2O => de-Fuc, GlcNAc removed PA6 (wo peptide linkage) + N-acetylglucosamine  (lysosome)
   Genes: ENGASE
   MetaNetX MNXR97919

71. MAR07576, EC 3.4.16.5, 3.2.1.18, 3.2.1.23
   de-Fuc, GlcNAc removed PA6 (wo peptide linkage) + 2 H2O => l2n2m2mn + 2 N-acetylneuraminate  (lysosome)
   Genes: CTSA or NEU2 or NEU3 or GLB1 or NEU4 or NEU1
   MetaNetX MNXR104385

72. MAR07577, EC 3.1.6.4, 3.2.1.18, 3.2.1.23, 3.4.16.5
   2 H2O + l2n2m2mn => 2 galactose + n2m2mn  (lysosome)
   Genes: CTSA and GALNS and GLB1 and NEU1
   MetaNetX MNXR99944

73. MAR07578, EC 3.2.1.52
   2 H2O + n2m2mn => (alpha-D-mannosyl)2-beta-D-mannosyl-N-acetylglucosamine + 2 N-acetylglucosamine  (lysosome)
   Genes: HEXB or HEXD or HEXA
   MetaNetX MNXR95629

74. MAR07428, EC 3.2.1.24
   (alpha-D-mannosyl)2-beta-D-mannosyl-N-acetylglucosamine + 2 H2O => beta-1,4-mannose-N-acetylglucosamine + 2 mannose  (lysosome)
   Genes: MAN2B2 or MAN2B1 or MAN2C1
   MetaNetX MNXR96148

75. MAR07429, EC 3.2.1.25
   beta-1,4-mannose-N-acetylglucosamine + H2O => mannose + N-acetylglucosamine  (lysosome)
   Genes: MANBA
   MetaNetX MNXR96372

76. MAR07585, EC 3.5.1.26
   H2O + n2m2nmasn => [protein]-L-asparagine + n2m2nm  (lysosome)
   Genes: AGA
   MetaNetX MNXR100043

77. MAR07586
   H2O + n2m2nm => n2m2nmn + N-acetylglucosamine  (lysosome)
   Genes: ENGASE
   MetaNetX MNXR97920

78. MAR07587, EC 3.2.1.52
   3 H2O + n2m2nmn => (alpha-D-mannosyl)2-beta-D-mannosyl-N-acetylglucosamine + 3 N-acetylglucosamine  (lysosome)
   Genes: HEXB or HEXD or HEXA
   MetaNetX MNXR95627

79. MAR01532, EC 2.5.1.10
   PPi + trans,trans,cis-geranyl-geranyl-pp <=> dimethylallyl-PP + farnesyl-PP  (cytosol)
   Genes: GGPS1 or FDPS
   Evidence: PMID 9741684, 9054372
   MetaNetX MNXR103887

80. Farnesyltranstransferase (Trans, Trans, Cis-Geranylgeranyl Diphosphate-Generating) (MAR11409), EC 6.3.2.17
   farnesyl-PP + isopentenyl-pPP => PPi + trans,trans,cis-geranyl-geranyl-pp  (cytosol)
   MetaNetX MNXR99666 Closed in the default model.

81. MAR07254, EC 2.5.1.87
   16 isopentenyl-pPP + trans,trans,cis-geranyl-geranyl-pp => dehydrodolichol-diphosphate + 16 PPi  (cytosol)
   Genes: DHDDS
   KEGG R05556; MetaNetX MNXR100138, MNXR109678

82. MAR07258
   dehydrodolichol-diphosphate + H2O => dehydrodolichol-phosphate + H+ + Pi  (cytosol)
   MetaNetX MNXR97229

83. MAR07259
   dehydrodolichol-phosphate + H2O => dehydrodolichol + Pi  (cytosol)
   MetaNetX MNXR97232

84. MAR07260
   dehydrodolichol + H+ + NADPH => dolichol + NADP+  (cytosol)
   MetaNetX MNXR97235

Genes: GGPS1, FDPS, DHDDS, ALG10, DOLK, DPAGT1, ALG13, ALG14, ALG1, ALG2, ALG11, DPM1, DPM2, DPM3, ALG12, ALG3, ALG9, ALG5, ALG6, ALG8, ALG10B, RPN2, DAD1, STT3A, RPN1, DDOST, TUSC3, STT3B, MOGS, GANAB, MAN1A1, MAN1C1, MAN1B1, MAN1A2, MGAT1, MAN2A1, MAN2A2, MGAT2, MGAT3, MGAT4A, MGAT4B, MGAT4C, MGAT5, FUT8, B4GALT1, B4GALT2, B4GALT5, B4GALT3, ST6GAL1, ST6GAL2, MAN2B2, MAN2B1, MAN2C1, MANBA, AGA, ENGASE, CTSA, NEU2, NEU3, GLB1, NEU4, NEU1, GALNS, HEXB, HEXD, HEXA, FUCA2, FUCA1, DOLPP1